One subsystem of AGORA 1.03 Corynebacterium propinquum DSM 44285, a genome-scale metabolic model of Corynebacterium propinquum DSM 44285: 3 reactions and 4 genes.

1. Superoxide Dismutase, EC 1.15.1.1
   2 H+ + 2 superoxide -> Hydrogen peroxide + O2  (cytosol)
   Genes: g.29586.CDS.2038

2. hydrogen peroxide reductase (thioredoxin), EC 1.11.1.15, 1.11.1.16
   Hydrogen peroxide + Reduced thioredoxin -> 2 H2O + Oxidized thioredoxin  (cytosol)
   Genes: g.29586.CDS.1215 or g.29586.CDS.1736

3. Hydrogen-Peroxide:Hydrogen-Peroxide Oxidoreductase Ec:1.11.1.6
   2 Hydrogen peroxide -> 2 H2O + O2  (cytosol)
   Genes: g.29586.CDS.1017 or g.29586.CDS.1017

Subsystem: ROS detoxification